One subsystem of Vibrio_cholerae_O1_biovar_eltor_str._N16961_SEED_model (yw595/SEED), a genome-scale metabolic model of Vibrio cholerae O1 biovar El Tor str. N16961: 7 reactions and 11 genes.

1. Phosphoenolpyruvate:D-erythrose-4-phosphate, EC 4.1.2.15
   H2O + Phosphoenolpyruvate + D-Erythrose4-phosphate => Phosphate + H+ + DAHP  (cytosol)
   Genes: (peg.3864) or (peg.4112) or (peg.685 and peg.686) or (peg.695)

2. 2-Dehydro-3-deoxy-D-arabino-heptonate 7-phosphate phosphate-lyase, EC 4.2.3.4
   DAHP => Phosphate + H+ + 5-Dehydroquinate  (cytosol)
   Genes: peg.3993

3. 3-Dehydroquinate hydro-lyase, EC 4.2.1.10
   5-Dehydroquinate => H2O + 3-Dehydroshikimate  (cytosol)
   Genes: peg.293

4. Shikimate:NADP+ 5-oxidoreductase, EC 1.1.1.282
   NADP + Shikimate <=> NADPH + H+ + 3-Dehydroshikimate  (cytosol)
   Genes: peg.56

5. ATP:shikimate 3-phosphotransferase, EC 2.7.1.71
   ATP + Shikimate <=> ADP + 3-phosphoshikimate  (cytosol)
   Genes: peg.2598

6. Phosphoenolpyruvate:3-phosphoshikimate, EC 2.5.1.19
   Phosphoenolpyruvate + 3-phosphoshikimate <=> Phosphate + H+ + 5-O--1-Carboxyvinyl-3-phosphoshikimate  (cytosol)
   Genes: peg.1709

7. 5-O-(1-Carboxyvinyl)-3-phosphoshikimate phosphate-lyase, EC 4.2.3.5
   5-O--1-Carboxyvinyl-3-phosphoshikimate => Phosphate + H+ + Chorismate  (cytosol)
   Genes: peg.2088

Genes: peg.1709, peg.3993, peg.3864, peg.4112, peg.685, peg.686, peg.695, peg.2598, peg.56, peg.293, peg.2088

Subsystem: Common Pathway For Synthesis of Aromatic Compounds (DAHP synthase to chorismate)